Fatty acid biosynthesis in Bacillus cereus HuB13 1
Subsystem of AGORA2 Bacillus cereus HuB13 1, a genome-scale metabolic model of Bacillus cereus HuB13 1, version 2.01. It holds 3 reactions and 2 genes.

- 3-Hydroxy-OPC4-CoA + NAD+ <=> 3-Oxo-OPC4-CoA + H+ + NADH in the cytosol. 3-Hydroxy-OPC4-CoA :NAD+ Oxidoreductase, encoded by IGG_RS28530 or WP_000486378.1.
- 3-Hydroxy-OPC6-CoA + NAD+ <=> 3-Oxo-OPC6-CoA + H+ + NADH in the cytosol. 3-Hydroxy-OPC6-CoA:NAD+ Oxidoreductase, encoded by WP_000486378.1 or IGG_RS28530.
- 3-Hydroxy-OPC8-CoA + NAD+ <=> 3-Oxo-OPC8-CoA + H+ + NADH in the cytosol. 3-Hydroxy-OPC8-CoA:NAD+ Oxidoreductase, encoded by IGG_RS28530 or WP_000486378.1.